# Biosynthesis of cofactors - Natrinema zhouii
KEGG pathway nay01240
Organism: Natrinema zhouii (Prokaryotes > Archaea > Methanobacteriota > Natrinema)
Projected from a reference pathway through KEGG orthologs, so not all of it need apply to this organism.
Class: Pathway map

## Coenzyme A biosynthesis, archaea, 2-oxoisovalerate => 4-phosphopantoate => CoA (module M00914, complete in this genome)
Step 1: 3-Methyl-2-oxobutanoic acid => 2-Dehydropantoate. 5,10-Methylenetetrahydrofolate + 3-Methyl-2-oxobutanoic acid + H2O <=> Tetrahydrofolate + 2-Dehydropantoate (R01226, EC 2.1.2.11). Catalysed by 3-methyl-2-oxobutanoate hydroxymethyltransferase: panB (HYG81_01185).
Step 2: 2-Dehydropantoate => (R)-Pantoate. (R)-Pantoate + NADP+ <=> 2-Dehydropantoate + NADPH + H+ (R02472, EC 1.1.1.169). Catalysed by 2-dehydropantoate 2-reductase: HYG81_10920, HYG81_16535.
Step 3: (R)-Pantoate => (R)-4-Phosphopantoate. ATP + (R)-Pantoate <=> ADP + (R)-4-Phosphopantoate (R09378, EC 2.7.1.169). Catalysed by pantoate kinase: HYG81_05995.
Step 4: (R)-4-Phosphopantoate => D-4'-Phosphopantothenate. ATP + (R)-4-Phosphopantoate + beta-Alanine <=> AMP + Diphosphate + D-4'-Phosphopantothenate (R09379, EC 6.3.2.36). Catalysed by 4-phosphopantoate---beta-alanine ligase: HYG81_06020.
Step 5: D-4'-Phosphopantothenate => (R)-4'-Phosphopantothenoyl-L-cysteine. CTP + D-4'-Phosphopantothenate + L-Cysteine <=> CMP + Diphosphate + (R)-4'-Phosphopantothenoyl-L-cysteine (R04231, EC 6.3.2.5). Catalysed by phosphopantothenoylcysteine decarboxylase / phosphopantothenate---cysteine ligase: coaBC (HYG81_17425).
Step 6: (R)-4'-Phosphopantothenoyl-L-cysteine => Pantetheine 4'-phosphate. (R)-4'-Phosphopantothenoyl-L-cysteine <=> Pantetheine 4'-phosphate + CO2 (R03269, EC 4.1.1.36). Catalysed by phosphopantothenoylcysteine decarboxylase / phosphopantothenate---cysteine ligase: coaBC.
Step 7: Pantetheine 4'-phosphate => Dephospho-CoA. ATP + Pantetheine 4'-phosphate <=> Diphosphate + Dephospho-CoA (R03035, EC 2.7.7.3). Catalysed by pantetheine-phosphate adenylyltransferase: HYG81_04430, HYG81_07430.
Step 8: Dephospho-CoA => CoA. GTP + Dephospho-CoA <=> GDP + CoA (R12608, EC 2.7.1.237). Catalysed by GTP-dependent dephospho-CoA kinase: HYG81_07500.

## F420 biosynthesis, archaea (module M00378, complete in this genome)
Step 1: 5-Amino-6-(1-D-ribitylamino)uracil => 5-Amino-5-(4-hydroxybenzyl)-6-(D-ribitylimino)-5,6-dihydrouracil. 5-Amino-6-(1-D-ribitylamino)uracil + L-Tyrosine + S-Adenosyl-L-methionine <=> 5-Amino-5-(4-hydroxybenzyl)-6-(D-ribitylimino)-5,6-dihydrouracil + Iminoglycine + L-Methionine + 5'-Deoxyadenosine (R12161, EC 2.5.1.147). Catalysed by 5-amino-6-(D-ribitylamino)uracil---L-tyrosine 4-hydroxyphenyl transferase: cofH (HYG81_17945).
Step 2: 5-Amino-5-(4-hydroxybenzyl)-6-(D-ribitylimino)-5,6-dihydrouracil => 7,8-Didemethyl-8-hydroxy-5-deazariboflavin. 5-Amino-5-(4-hydroxybenzyl)-6-(D-ribitylimino)-5,6-dihydrouracil + S-Adenosyl-L-methionine <=> 7,8-Didemethyl-8-hydroxy-5-deazariboflavin + Ammonia + L-Methionine + 5'-Deoxyadenosine (R12162, EC 4.3.1.32). Catalysed by 7,8-didemethyl-8-hydroxy-5-deazariboflavin synthase: cofG (HYG81_17930).
Step 3: New starting compound: (2S)-2-Phospholactate => (2S)-Lactyl-2-diphospho-5'-guanosine. (2S)-2-Phospholactate + GTP <=> (2S)-Lactyl-2-diphospho-5'-guanosine + Diphosphate (R09397, EC 2.7.7.68). Catalysed by 2-phospho-L-lactate/phosphoenolpyruvate guanylyltransferase: cofC (HYG81_17925).
Step 4: (2S)-Lactyl-2-diphospho-5'-guanosine + 7,8-Didemethyl-8-hydroxy-5-deazariboflavin => Coenzyme F420-0. 7,8-Didemethyl-8-hydroxy-5-deazariboflavin + (2S)-Lactyl-2-diphospho-5'-guanosine <=> Coenzyme F420-0 + GMP (R09398, EC 2.7.8.28). Catalysed by LPPG:FO 2-phospho-L-lactate transferase: cofD (HYG81_00920).
Step 5: Coenzyme F420-0 => Coenzyme F420-1. Coenzyme F420-0 + GTP + L-Glutamate <=> Coenzyme F420-1 + GDP + Orthophosphate (R09399, EC 6.3.2.31). Catalysed by coenzyme F420-0:L-glutamate ligase / coenzyme F420-1:gamma-L-glutamate ligase: HYG81_09340.
Step 6: Coenzyme F420-1 => Coenzyme F420. Coenzyme F420-1 + GTP + L-Glutamate <=> Coenzyme F420 + GDP + Orthophosphate (R09400, EC 6.3.2.34). Catalysed by coenzyme F420-0:L-glutamate ligase / coenzyme F420-1:gamma-L-glutamate ligase: HYG81_09340.

## Pyrimidine ribonucleotide biosynthesis, UMP => UDP/UTP,CDP/CTP (module M00052, complete in this genome)
Step 1: UMP <=> UDP. ATP + UMP <=> ADP + UDP (R00158, EC 2.7.4.22). Catalysed by uridylate kinase: pyrH (HYG81_08490).
Step 2: UDP <=> UTP. ATP + UDP <=> ADP + UTP (R00156, EC 2.7.4.6). Catalysed by nucleoside-diphosphate kinase: ndk (HYG81_00945).
Step 3: UTP => CTP. ATP + UTP + Ammonia <=> ADP + Orthophosphate + CTP (R00571, EC 6.3.4.2). Catalysed by CTP synthase: pyrG (HYG81_12180). Alternatively: ATP + UTP + L-Glutamine + H2O <=> ADP + Orthophosphate + CTP + L-Glutamate (R00573, EC 6.3.4.2). Catalysed by CTP synthase: pyrG.
Step 4: CTP <=> CDP. ATP + CDP <=> ADP + CTP (R00570, EC 2.7.4.6). Catalysed by nucleoside-diphosphate kinase: ndk.

## Molybdenum cofactor biosynthesis, GTP => molybdenum cofactor (module M00880, complete in this genome)
Step 1: GTP => (8S)-3',8-Cyclo-7,8-dihydroguanosine 5'-triphosphate. GTP + S-Adenosyl-L-methionine + Reduced acceptor <=> (8S)-3',8-Cyclo-7,8-dihydroguanosine 5'-triphosphate + 5'-Deoxyadenosine + L-Methionine + Acceptor (R09394, EC 4.1.99.22). Catalysed by GTP 3',8-cyclase: moaA (HYG81_01105).
Step 2: (8S)-3',8-Cyclo-7,8-dihydroguanosine 5'-triphosphate => Precursor Z. (8S)-3',8-Cyclo-7,8-dihydroguanosine 5'-triphosphate + H2O <=> Precursor Z + Diphosphate (R11372, EC 4.6.1.17). Catalysed by cyclic pyranopterin monophosphate synthase: moaC (HYG81_03885).
Step 3: Precursor Z => Molybdopterin. Precursor Z + 2 Thiocarboxy-[sulfur-carrier protein] <=> Molybdopterin + 2 Sulfur-carrier protein (R09395, EC 2.8.1.12). Catalysed by molybdopterin synthase catalytic subunit: HYG81_08480.
Step 4: Molybdopterin => Adenylated molybdopterin. ATP + Molybdopterin <=> Diphosphate + Adenylated molybdopterin (R09726, EC 2.7.7.75). Catalysed by molybdopterin adenylyltransferase: HYG81_12200, HYG81_13470.
Step 5: Adenylated molybdopterin => Molybdoenzyme molybdenum cofactor. Adenylated molybdopterin + Molybdate <=> Molybdoenzyme molybdenum cofactor + AMP + H2O (R09735, EC 2.10.1.1). Catalysed by molybdopterin molybdotransferase: HYG81_08355, HYG81_08380.

## Biotin biosynthesis, BioU pathway, pimeloyl-ACP/CoA => biotin (module M00950, complete in this genome)
Step 1: Pimeloyl-[acyl-carrier protein] => 8-Amino-7-oxononanoate. Pimeloyl-[acyl-carrier protein] + L-Alanine <=> 8-Amino-7-oxononanoate + Acyl-carrier protein + CO2 (R10124, EC 2.3.1.47). Catalysed by 8-amino-7-oxononanoate synthase: HYG81_00660.
Step 2: New starting compound: Pimeloyl-CoA => 8-Amino-7-oxononanoate. Pimeloyl-CoA + L-Alanine <=> 8-Amino-7-oxononanoate + CoA + CO2 (R03210, EC 2.3.1.47). Catalysed by 8-amino-7-oxononanoate synthase: HYG81_00660.
Step 3: 8-Amino-7-oxononanoate => 8-Amino-7-(carboxyamino)nonanoate. 8-Amino-7-oxononanoate + Protein lysine + CO2 <=> 8-Amino-7-(carboxyamino)nonanoate + [Protein]-(S)-2-amino-6-oxohexanoate (R12935, EC 2.6.1.121). Catalysed by 8-amino-7-oxononanoate carboxylating dehydrogenase: HYG81_00655.
Step 4: 8-Amino-7-(carboxyamino)nonanoate => Dethiobiotin. 8-Amino-7-(carboxyamino)nonanoate + ATP <=> Dethiobiotin + ADP + Orthophosphate (R12934, EC 6.3.3.3). Catalysed by dethiobiotin synthetase: bioD (HYG81_00665).
Step 5: Dethiobiotin => Biotin. Dethiobiotin + Sulfur donor + 2 S-Adenosyl-L-methionine + 2 e- + 2 H+ <=> Biotin + 2 L-Methionine + 2 5'-Deoxyadenosine (R01078, EC 2.8.1.6). Catalysed by biotin synthase: bioB (HYG81_00650).

## Thiamine biosynthesis, archaea, AIR (+ NAD+) => TMP/TPP (module M00896, complete in this genome)
Step 1: Glycine + NAD+ => ADP-5-ethyl-4-methylthiazole-2-carboxylate. NAD+ + Glycine + Hydrogen sulfide <=> Nicotinamide + ADP-5-ethyl-4-methylthiazole-2-carboxylate + 3 H2O (R12026, EC 2.4.2.59). Catalysed by sulfide-dependent adenosine diphosphate thiazole synthase: HYG81_16885.
Step 2: ADP-5-ethyl-4-methylthiazole-2-carboxylate => 2-(2-Carboxy-4-methylthiazol-5-yl)ethyl phosphate. Reaction R10711. No gene is listed for this step.
Step 3: New starting compound: Aminoimidazole ribotide => 4-Amino-2-methyl-5-(phosphooxymethyl)pyrimidine. Aminoimidazole ribotide + S-Adenosyl-L-methionine <=> 4-Amino-2-methyl-5-(phosphooxymethyl)pyrimidine + 5'-Deoxyadenosine + L-Methionine + Formate + CO (R03472, EC 4.1.99.17). Catalysed by phosphomethylpyrimidine synthase: thiC (HYG81_17665).
Step 4: 4-Amino-2-methyl-5-(phosphooxymethyl)pyrimidine => 4-Amino-5-hydroxymethyl-2-methylpyrimidine diphosphate. ATP + 4-Amino-2-methyl-5-(phosphooxymethyl)pyrimidine <=> ADP + 4-Amino-5-hydroxymethyl-2-methylpyrimidine diphosphate (R04509, EC 2.7.4.7). Catalysed by hydroxymethylpyrimidine kinase / phosphomethylpyrimidine kinase / thiamine-phosphate diphosphorylase: thiD (HYG81_07270).
Step 5: 4-Amino-5-hydroxymethyl-2-methylpyrimidine diphosphate + 2-(2-Carboxy-4-methylthiazol-5-yl)ethyl phosphate => Thiamin monophosphate. 4-Amino-5-hydroxymethyl-2-methylpyrimidine diphosphate + 2-(2-Carboxy-4-methylthiazol-5-yl)ethyl phosphate <=> Thiamin monophosphate + Diphosphate + CO2 (R10712, EC 2.5.1.3). Catalysed by thiamine-phosphate pyrophosphorylase: thiE (HYG81_11275); hydroxymethylpyrimidine kinase / phosphomethylpyrimidine kinase / thiamine-phosphate diphosphorylase: thiD.
Step 6: Thiamin monophosphate => Thiamin diphosphate. ATP + Thiamin monophosphate <=> ADP + Thiamin diphosphate (R00617, EC 2.7.4.16). Catalysed by thiamine-monophosphate kinase: thiL (HYG81_08465).

## Adenine ribonucleotide biosynthesis, IMP => ADP,ATP (module M00049, complete in this genome)
Step 1: IMP => N6-(1,2-Dicarboxyethyl)-AMP. GTP + IMP + L-Aspartate <=> GDP + Orthophosphate + N6-(1,2-Dicarboxyethyl)-AMP (R01135, EC 6.3.4.4). Catalysed by adenylosuccinate synthase: HYG81_16065.
Step 2: N6-(1,2-Dicarboxyethyl)-AMP => AMP. N6-(1,2-Dicarboxyethyl)-AMP <=> Fumarate + AMP (R01083, EC 4.3.2.2). Catalysed by adenylosuccinate lyase: purB (HYG81_13175).
Step 3: AMP => ADP. ATP + AMP <=> 2 ADP (R00127, EC 2.7.4.3). Catalysed by adenylate kinase: HYG81_05790; adenylate kinase: HYG81_00875.
Step 4: ADP => ATP. ATP + NDP <=> ADP + Nucleoside triphosphate (R00331, EC 2.7.4.6). Catalysed by nucleoside-diphosphate kinase: ndk.

## Cobalamin biosynthesis, anaerobic, uroporphyrinogen III => sirohydrochlorin => cobyrinate a,c-diamide (module M00924, partly present)
Step 1: Uroporphyrinogen III => Precorrin 2. 2 S-Adenosyl-L-methionine + Uroporphyrinogen III <=> 2 S-Adenosyl-L-homocysteine + Precorrin 2 (R03194, EC 2.1.1.107). Catalysed by uroporphyrin-III C-methyltransferase: cobA (HYG81_10970).
Step 2: Precorrin 2 => Sirohydrochlorin. Precorrin 2 + NAD+ <=> Sirohydrochlorin + NADH + H+ (R03947, EC 1.3.1.76). Catalysed by precorrin-2 dehydrogenase: HYG81_07625.
Step 3: Sirohydrochlorin => Cobalt-sirohydrochlorin. Sirohydrochlorin + Cobalt ion <=> Cobalt-sirohydrochlorin + 2 H+ (R05807, EC 4.99.1.3). Catalysed by sirohydrochlorin cobaltochelatase: HYG81_15640, HYG81_16045.
Step 4: Cobalt-sirohydrochlorin => Cobalt-factor III. Cobalt-sirohydrochlorin + S-Adenosyl-L-methionine <=> Cobalt-factor III + S-Adenosyl-L-homocysteine (R05808, EC 2.1.1.151). Catalysed by precorrin-2/cobalt-factor-2 C20-methyltransferase: HYG81_15675.
Step 5: Cobalt-factor III => Cobalt-precorrin 4. S-Adenosyl-L-methionine + Cobalt-factor III + Reduced acceptor <=> S-Adenosyl-L-homocysteine + Cobalt-precorrin 4 + Acceptor (R11580, EC 2.1.1.272). Catalysed by precorrin-3B C17-methyltransferase / cobalt-factor III methyltransferase: cobJ (HYG81_15655), HYG81_15660.
Step 6: Cobalt-precorrin 4 => Cobalt-precorrin 5A. Cobalt-precorrin 4 + S-Adenosyl-L-methionine <=> Cobalt-precorrin 5A + S-Adenosyl-L-homocysteine (R05810, EC 2.1.1.271). Catalysed by precorrin-4/cobalt-precorrin-4 C11-methyltransferase: HYG81_15670.
Step 7: Cobalt-precorrin 5A => Cobalt-precorrin 5B. Cobalt-precorrin 5A + H2O <=> Cobalt-precorrin 5B + Acetaldehyde (R07772, EC 3.7.1.12). Catalysed by cobalt-precorrin 5A hydrolase: cbiG (HYG81_15665).
Step 8: Cobalt-precorrin 5B => Cobalt-precorrin 6. Reaction R07773. No gene is listed for this step.
Step 9: Cobalt-precorrin 6 => Cobalt-dihydro-precorrin 6. Reaction R05812. No gene is listed for this step.
Step 10: Cobalt-dihydro-precorrin 6 => Cobalt-precorrin 7. Cobalt-dihydro-precorrin 6 + S-Adenosyl-L-methionine <=> Cobalt-precorrin 7 + S-Adenosyl-L-homocysteine + CO2 (R07774, EC 2.1.1.196). Catalysed by cobalt-precorrin-6B (C15)-methyltransferase: cbiT (HYG81_15680).
Step 11: Cobalt-precorrin 7 => Cobalt-precorrin 8. Cobalt-precorrin 7 + S-Adenosyl-L-methionine <=> Cobalt-precorrin 8 + S-Adenosyl-L-homocysteine (R07775, EC 2.1.1.289). Catalysed by cobalt-precorrin-7 (C5)-methyltransferase: HYG81_15705.
Step 12: Cobalt-precorrin 8 <=> Cobyrinate (R05814, EC 5.4.99.60). Catalysed by precorrin-8X/cobalt-precorrin-8 methylmutase: HYG81_15710.
Step 13: Cobyrinate => Cob(II)yrinate a,c diamide. Cobyrinate + 2 L-Glutamine + 2 ATP + 2 H2O <=> Cob(II)yrinate a,c diamide + 2 L-Glutamate + 2 ADP + 2 Orthophosphate (R05815, EC 6.3.5.11). Catalysed by cobyrinic acid a,c-diamide synthase: HYG81_15690.

## Heme biosynthesis, plants and bacteria, glutamate => heme (module M00121, partly present)
Step 1: L-Glutamate => L-Glutamyl-tRNA(Glu). tRNA(Glu) + L-Glutamate + ATP <=> L-Glutamyl-tRNA(Glu) + Diphosphate + AMP (R05578, EC 6.1.1.17). Catalysed by glutamyl-tRNA synthetase: HYG81_00985.
Step 2: L-Glutamyl-tRNA(Glu) => (S)-4-Amino-5-oxopentanoate. L-Glutamyl-tRNA(Glu) + NADPH + H+ <=> (S)-4-Amino-5-oxopentanoate + tRNA(Glu) + NADP+ (R04109, EC 1.2.1.70). Catalysed by glutamyl-tRNA reductase: hemA (HYG81_07620).
Step 3: (S)-4-Amino-5-oxopentanoate => 5-Aminolevulinate. 5-Aminolevulinate <=> (S)-4-Amino-5-oxopentanoate (R02272, EC 5.4.3.8). Catalysed by glutamate-1-semialdehyde 2,1-aminomutase: HYG81_10995, HYG81_19115, HYG81_20995.
Step 4: 5-Aminolevulinate => Porphobilinogen. 2 5-Aminolevulinate <=> Porphobilinogen + 2 H2O (R00036, EC 4.2.1.24). Catalysed by porphobilinogen synthase: hemB (HYG81_11005).
Step 5: Porphobilinogen => Hydroxymethylbilane. 4 Porphobilinogen + H2O <=> Hydroxymethylbilane + 4 Ammonia (R00084, EC 2.5.1.61). Catalysed by hydroxymethylbilane synthase: hemC (HYG81_10975).
Step 6: Hydroxymethylbilane => Uroporphyrinogen III. Hydroxymethylbilane <=> Uroporphyrinogen III + H2O (R03165, EC 4.2.1.75). Catalysed by uroporphyrinogen-III synthase: HYG81_10965, HYG81_19150, HYG81_21110.
Step 7: Uroporphyrinogen III => Coproporphyrinogen III. Reaction R03197. No gene is listed for this step.
Step 8: Coproporphyrinogen III => Protoporphyrinogen IX. Reaction R03220 or R06895. No gene is listed for this step.
Step 9: Protoporphyrinogen IX => Protoporphyrin. Protoporphyrinogen IX + 3 Quinone <=> Protoporphyrin + 3 Hydroquinone (R09489, EC 1.3.5.3). Catalysed by menaquinone-dependent protoporphyrinogen oxidase: HYG81_16510.
Step 10: Protoporphyrin => Heme. Reaction R00310. No gene is listed for this step.

## Cobalamin biosynthesis, aerobic, uroporphyrinogen III => precorrin 2 => cobyrinate a,c-diamide (module M00925, partly present)
Step 1: Uroporphyrinogen III => Precorrin 2. Reaction R03194 (cobA), as in step 1 of module M00924.
Step 2: Precorrin 2 => Precorrin 3A. S-Adenosyl-L-methionine + Precorrin 2 <=> S-Adenosyl-L-homocysteine + Precorrin 3A + H+ (R03948, EC 2.1.1.130). Catalysed by precorrin-2/cobalt-factor-2 C20-methyltransferase: HYG81_15675.
Step 3: Precorrin 3A => Precorrin 3B. Reaction R05217. No gene is listed for this step.
Step 4: Precorrin 3B => Precorrin 4. S-Adenosyl-L-methionine + Precorrin 3B <=> S-Adenosyl-L-homocysteine + Precorrin 4 (R05180, EC 2.1.1.131). Catalysed by precorrin-3B C17-methyltransferase / cobalt-factor III methyltransferase: cobJ, HYG81_15660.
Step 5: Precorrin 4 => Precorrin 5. S-Adenosyl-L-methionine + Precorrin 4 <=> S-Adenosyl-L-homocysteine + Precorrin 5 (R05181, EC 2.1.1.133). Catalysed by precorrin-4/cobalt-precorrin-4 C11-methyltransferase: HYG81_15670.
Step 6: Precorrin 5 => Precorrin 6X. Reaction R05219. No gene is listed for this step.
Step 7: Precorrin 6X => Precorrin 6Y. Reaction R05150. No gene is listed for this step.
Step 8: Precorrin 6Y => Precorrin 8X. Reaction R05149. No gene is listed for this step.
Step 9: Precorrin 8X <=> Hydrogenobyrinate (R05177, EC 5.4.99.61). Catalysed by precorrin-8X/cobalt-precorrin-8 methylmutase: HYG81_15710.
Step 10: Hydrogenobyrinate => Hydrogenobyrinate a,c diamide. Hydrogenobyrinate + 2 L-Glutamine + 2 ATP + 2 H2O <=> Hydrogenobyrinate a,c diamide + 2 Orthophosphate + 2 L-Glutamate + 2 ADP (R05224, EC 6.3.5.9). Catalysed by cobyrinic acid a,c-diamide synthase: HYG81_15690.
Step 11: Hydrogenobyrinate a,c diamide => Cob(II)yrinate a,c diamide. Hydrogenobyrinate a,c diamide + Cobalt ion + ATP + H2O <=> Cob(II)yrinate a,c diamide + Orthophosphate + ADP + H+ (R05227, EC 6.6.1.2). Catalysed by cobaltochelatase CobN: cobN (HYG81_15715).

## Menaquinone biosynthesis, chorismate (+ polyprenyl-PP) => menaquinol (module M00116, partly present)
Step 1: Chorismate <=> Isochorismate (R01717, EC 5.4.4.2). Catalysed by menaquinone-specific isochorismate synthase: HYG81_18285.
Step 2: Isochorismate => 2-Succinyl-5-enolpyruvyl-6-hydroxy-3-cyclohexene-1-carboxylate. Isochorismate + 2-Oxoglutarate <=> 2-Succinyl-5-enolpyruvyl-6-hydroxy-3-cyclohexene-1-carboxylate + CO2 (R08165, EC 2.2.1.9). Catalysed by 2-succinyl-5-enolpyruvyl-6-hydroxy-3-cyclohexene-1-carboxylate synthase: menD (HYG81_18280).
Step 3: 2-Succinyl-5-enolpyruvyl-6-hydroxy-3-cyclohexene-1-carboxylate => (1R,6R)-6-Hydroxy-2-succinylcyclohexa-2,4-diene-1-carboxylate. Reaction R08166. No gene is listed for this step.
Step 4: (1R,6R)-6-Hydroxy-2-succinylcyclohexa-2,4-diene-1-carboxylate => 2-Succinylbenzoate. 2-Succinylbenzoate + H2O <=> (1R,6R)-6-Hydroxy-2-succinylcyclohexa-2,4-diene-1-carboxylate (R04031, EC 4.2.1.113). Catalysed by o-succinylbenzoate synthase: HYG81_18250.
Step 5: 2-Succinylbenzoate => 2-Succinylbenzoyl-CoA. ATP + 2-Succinylbenzoate + CoA <=> AMP + Diphosphate + 2-Succinylbenzoyl-CoA (R04030, EC 6.2.1.26). Catalysed by o-succinylbenzoate---CoA ligase: HYG81_18245.
Step 6: 2-Succinylbenzoyl-CoA => 1,4-Dihydroxy-2-naphthoyl-CoA. 2-Succinylbenzoyl-CoA <=> 1,4-Dihydroxy-2-naphthoyl-CoA + H2O (R07263, EC 4.1.3.36). Catalysed by naphthoate synthase: HYG81_18265.
Step 7: 1,4-Dihydroxy-2-naphthoyl-CoA => 1,4-Dihydroxy-2-naphthoate. Reaction R07262. No gene is listed for this step.
Step 8: 1,4-Dihydroxy-2-naphthoate + all-trans-Polyprenyl diphosphate => Demethylmenaquinol. all-trans-Polyprenyl diphosphate + 1,4-Dihydroxy-2-naphthoate <=> Demethylmenaquinol + Diphosphate + CO2 (R10757, EC 2.5.1.74). Catalysed by 1,4-dihydroxy-2-naphthoate polyprenyltransferase: HYG81_18255, HYG81_19205.
Step 9: Demethylmenaquinol => Menaquinol. Reaction R09736. No gene is listed for this step.

## De novo pyrimidine biosynthesis, glutamine (+ PRPP) => UMP (module M00051, partly present)
Step 1: L-Glutamine => Carbamoyl phosphate. 2 ATP + L-Glutamine + HCO3- + H2O <=> 2 ADP + Orthophosphate + L-Glutamate + Carbamoyl phosphate (R00575, EC 6.3.5.5). Catalysed by carbamoyl-phosphate synthase large subunit: carB (HYG81_07820); carbamoyl-phosphate synthase small subunit: carA (HYG81_12295).
Step 2: Carbamoyl phosphate => N-Carbamoyl-L-aspartate. Carbamoyl phosphate + L-Aspartate <=> Orthophosphate + N-Carbamoyl-L-aspartate (R01397, EC 2.1.3.2). Catalysed by aspartate carbamoyltransferase catalytic subunit: pyrB (HYG81_14145); aspartate carbamoyltransferase regulatory subunit: pyrI (HYG81_14140).
Step 3: N-Carbamoyl-L-aspartate => (S)-Dihydroorotate. Reaction R01993. No gene is listed for this step.
Step 4: (S)-Dihydroorotate => Orotate. (S)-Dihydroorotate + Quinone <=> Orotate + Hydroquinone (R01868, EC 1.3.5.2). Catalysed by dihydroorotate dehydrogenase: HYG81_03500.
Step 5: Orotate + 5-Phospho-alpha-D-ribose 1-diphosphate => Orotidine 5'-phosphate. Orotidine 5'-phosphate + Diphosphate <=> Orotate + 5-Phospho-alpha-D-ribose 1-diphosphate (R01870, EC 2.4.2.10). Catalysed by orotate phosphoribosyltransferase: pyrE (HYG81_06955).
Step 6: Orotidine 5'-phosphate => UMP. Orotidine 5'-phosphate <=> UMP + CO2 (R00965, EC 4.1.1.23). Catalysed by orotidine-5'-phosphate decarboxylase: pyrF (HYG81_06385).

## Cobalamin biosynthesis, cobyrinate a,c-diamide => cobalamin (module M00122, partly present)
Step 1: Cob(II)yrinate a,c diamide => Adenosyl cobyrinate a,c diamide. 2 ATP + 2 Cob(II)yrinate a,c diamide + [Reduced NADPH---hemoprotein reductase] <=> 2 Triphosphate + 2 Adenosyl cobyrinate a,c diamide + [Oxidized NADPH---hemoprotein reductase] (R12184, EC 2.5.1.17). Catalysed by cob(I)alamin adenosyltransferase: HYG81_01790; cob(I)alamin adenosyltransferase: HYG81_04510.
Step 2: Adenosyl cobyrinate a,c diamide => Adenosyl cobyrinate hexaamide. Adenosyl cobyrinate a,c diamide + 4 L-Glutamine + 4 ATP + 4 H2O <=> Adenosyl cobyrinate hexaamide + 4 L-Glutamate + 4 Orthophosphate + 4 ADP (R05225, EC 6.3.5.10). Catalysed by adenosylcobyric acid synthase: HYG81_03860.
Step 3: Adenosyl cobyrinate hexaamide => Adenosyl cobinamide. ATP + Adenosyl cobyrinate hexaamide + (R)-1-Aminopropan-2-ol <=> ADP + Orthophosphate + Adenosyl cobinamide (R07302, EC 6.3.1.10). Catalysed by adenosylcobinamide-phosphate synthase: cbiB (HYG81_05270).
Step 4: Adenosyl cobinamide => Adenosyl cobinamide phosphate. Reaction R05221 or R06558. No gene is listed for this step.
  Alternative to steps 3-4: Adenosyl cobyrinate hexaamide => Adenosyl cobinamide phosphate. Adenosyl cobyrinate hexaamide + D-1-Aminopropan-2-ol O-phosphate + ATP <=> Adenosyl cobinamide phosphate + ADP + Orthophosphate (R06529, EC 6.3.1.10). Catalysed by adenosylcobinamide-phosphate synthase: cbiB.
Step 5: Adenosyl cobinamide phosphate => Adenosine-GDP-cobinamide. Reaction R05222. No gene is listed for this step.
Step 6: New starting compound: Dimethylbenzimidazole => N1-(5-Phospho-alpha-D-ribosyl)-5,6-dimethylbenzimidazole. Reaction R04148. No gene is listed for this step.
Step 7: N1-(5-Phospho-alpha-D-ribosyl)-5,6-dimethylbenzimidazole => alpha-Ribazole. Reaction R04594. No gene is listed for this step.
Step 8: Adenosine-GDP-cobinamide + alpha-Ribazole => Cobamide coenzyme. Cobamide coenzyme + GMP <=> Adenosine-GDP-cobinamide + alpha-Ribazole (R05223, EC 2.7.8.26). Catalysed by adenosylcobinamide-GDP ribazoletransferase: cobS (HYG81_05265).

## Riboflavin biosynthesis, fungi, GTP => riboflavin/FMN/FAD (module M00911, partly present)
Step 1: GTP => 2,5-Diamino-6-(5-phospho-D-ribosylamino)pyrimidin-4(3H)-one. Reaction R00425. No gene is listed for this step.
Step 2: 2,5-Diamino-6-(5-phospho-D-ribosylamino)pyrimidin-4(3H)-one => 2,5-Diamino-6-(5-phospho-D-ribitylamino)pyrimidin-4(3H)-one. 2,5-Diamino-6-(5-phospho-D-ribosylamino)pyrimidin-4(3H)-one + NADH + H+ <=> 2,5-Diamino-6-(5-phospho-D-ribitylamino)pyrimidin-4(3H)-one + NAD+ (R09375, EC 1.1.1.302). Catalysed by 2,5-diamino-6-(ribosylamino)-4(3H)-pyrimidinone 5'-phosphate reductase: HYG81_04480. Alternatively: 2,5-Diamino-6-(5-phospho-D-ribosylamino)pyrimidin-4(3H)-one + NADPH + H+ <=> 2,5-Diamino-6-(5-phospho-D-ribitylamino)pyrimidin-4(3H)-one + NADP+ (R09376, EC 1.1.1.302). Catalysed by 2,5-diamino-6-(ribosylamino)-4(3H)-pyrimidinone 5'-phosphate reductase: HYG81_04480.
Step 3: 2,5-Diamino-6-(5-phospho-D-ribitylamino)pyrimidin-4(3H)-one => 5-Amino-6-(5'-phospho-D-ribitylamino)uracil. Reaction R09377. No gene is listed for this step.
Step 4: 5-Amino-6-(5'-phospho-D-ribitylamino)uracil => 5-Amino-6-(1-D-ribitylamino)uracil. Reaction R07280. No gene is listed for this step.
Step 5: New starting compound: D-Ribulose 5-phosphate => L-3,4-Dihydroxybutan-2-one 4-phosphate. D-Ribulose 5-phosphate <=> L-3,4-Dihydroxybutan-2-one 4-phosphate + Formate (R07281, EC 4.1.99.12). Catalysed by 3,4-dihydroxy 2-butanone 4-phosphate synthase: ribB (HYG81_04895), ribB (HYG81_06665).
Step 6: 5-Amino-6-(1-D-ribitylamino)uracil + L-3,4-Dihydroxybutan-2-one 4-phosphate => 6,7-Dimethyl-8-(D-ribityl)lumazine. 5-Amino-6-(1-D-ribitylamino)uracil + L-3,4-Dihydroxybutan-2-one 4-phosphate <=> 6,7-Dimethyl-8-(D-ribityl)lumazine + 2 H2O + Orthophosphate (R04457, EC 2.5.1.78). Catalysed by 6,7-dimethyl-8-ribityllumazine synthase: ribH (HYG81_17215).
Step 7: 6,7-Dimethyl-8-(D-ribityl)lumazine => Riboflavin. 2 6,7-Dimethyl-8-(D-ribityl)lumazine <=> Riboflavin + 5-Amino-6-(1-D-ribitylamino)uracil (R00066, EC 2.5.1.9). Catalysed by riboflavin synthase: HYG81_08690.
Step 8: Riboflavin => FMN. Reaction R00549. No gene is listed for this step.
Step 9: FMN => FAD. Reaction R00161. No gene is listed for this step.

## NAD biosynthesis, aspartate => quinolinate => NAD (module M00115, partly present)
Step 1: L-Aspartate => Iminoaspartate. L-Aspartate + Oxygen <=> Iminoaspartate + Hydrogen peroxide (R00481, EC 1.4.3.16). Catalysed by L-aspartate oxidase: HYG81_13305.
Step 2: Iminoaspartate => Quinolinate. Quinolinate + 2 H2O + Orthophosphate <=> Iminoaspartate + Glycerone phosphate (R04292, EC 2.5.1.72). Catalysed by quinolinate synthase: nadA (HYG81_13300).
Step 3: Quinolinate => Nicotinate D-ribonucleotide. Nicotinate D-ribonucleotide + Diphosphate + CO2 <=> Quinolinate + 5-Phospho-alpha-D-ribose 1-diphosphate (R03348, EC 2.4.2.19). Catalysed by nicotinate-nucleotide pyrophosphorylase (carboxylating): nadC (HYG81_13320).
Step 4: Nicotinate D-ribonucleotide => Deamino-NAD+. Reaction R03005. No gene is listed for this step.
Step 5: Deamino-NAD+ => NAD+. ATP + Deamino-NAD+ + Ammonia <=> AMP + Diphosphate + NAD+ (R00189, EC 6.3.1.5). Catalysed by NAD+ synthase: HYG81_08960, HYG81_12100, HYG81_21855.

## Pantothenate biosynthesis, valine/L-aspartate => pantothenate (module M00119, partly present)
Step 1: L-Valine <=> 3-Methyl-2-oxobutanoic acid. L-Valine + 2-Oxoglutarate <=> 3-Methyl-2-oxobutanoic acid + L-Glutamate (R01214, EC 2.6.1.42). Catalysed by branched-chain amino acid aminotransferase: HYG81_04905, HYG81_12975.
Step 2: 3-Methyl-2-oxobutanoic acid => 2-Dehydropantoate. Reaction R01226 (panB), as in step 1 of module M00914.
Step 3: 2-Dehydropantoate => (R)-Pantoate. Reaction R02472 (HYG81_10920, HYG81_16535), as in step 2 of module M00914.
Step 4: New starting compound: L-Aspartate => beta-Alanine. L-Aspartate <=> beta-Alanine + CO2 (R00489, EC 4.1.1.11). Catalysed by tyrosine decarboxylase / aspartate 1-decarboxylase: mfnA (HYG81_12375).
Step 5: (R)-Pantoate + beta-Alanine => Pantothenate. Reaction R02473. No gene is listed for this step.

## C1-unit interconversion, prokaryotes (module M00140, partly present)
Step 1: Tetrahydrofolate => 5,10-Methylenetetrahydrofolate. 5,10-Methylenetetrahydrofolate + Glycine + H2O <=> Tetrahydrofolate + L-Serine (R00945, EC 2.1.2.1). Catalysed by glycine hydroxymethyltransferase: HYG81_10470, HYG81_14300.
Step 2: 5,10-Methylenetetrahydrofolate <=> 5,10-Methenyltetrahydrofolate. 5,10-Methylenetetrahydrofolate + NADP+ <=> 5,10-Methenyltetrahydrofolate + NADPH (R01220, EC 1.5.1.5). Catalysed by methylenetetrahydrofolate dehydrogenase (NADP+) / methenyltetrahydrofolate cyclohydrolase: folD (HYG81_14285).
Step 3: 5,10-Methenyltetrahydrofolate <=> 10-Formyltetrahydrofolate. 5,10-Methenyltetrahydrofolate + H2O <=> 10-Formyltetrahydrofolate + H+ (R01655, EC 3.5.4.9). Catalysed by methylenetetrahydrofolate dehydrogenase (NADP+) / methenyltetrahydrofolate cyclohydrolase: folD.
Step 4: 10-Formyltetrahydrofolate => Tetrahydrofolate. Reaction R00943. No gene is listed for this step.

## Heme biosynthesis, archaea, siroheme => heme (module M00847, partly present)
Step 1: Siroheme => 12,18-Didecarboxysiroheme. Siroheme <=> 12,18-Didecarboxysiroheme + 2 CO2 (R12000, EC 4.1.1.111). Catalysed by siroheme decarboxylase: HYG81_07630, HYG81_11960.
Step 2: 12,18-Didecarboxysiroheme => Fe-coproporphyrin III. Reaction R12001. No gene is listed for this step.
Step 3: Fe-coproporphyrin III => Heme. Fe-coproporphyrin III + 2 Hydrogen peroxide <=> Heme + 2 CO2 + 4 H2O (R11522, EC 1.3.98.5). Catalysed by hydrogen peroxide-dependent heme synthase: HYG81_08510.

## Lipoic acid biosynthesis, plants and bacteria, octanoyl-ACP => dihydrolipoyl-E2/H (module M00881, partly present)
Step 1: Octanoyl-[acp] => [Lipoyl-carrier protein E2]-N6-octanoyl-L-lysine. Reaction R12427. No gene is listed for this step.
Step 2: [Lipoyl-carrier protein E2]-N6-octanoyl-L-lysine => Enzyme N6-(dihydrolipoyl)lysine. [Lipoyl-carrier protein E2]-N6-octanoyl-L-lysine + [Fe-S] cluster scaffold protein carrying a [4Fe-4S]2+ cluster + 2 S-Adenosyl-L-methionine + 2 Reduced [2Fe-2S] ferredoxin + 8 H+ <=> Enzyme N6-(dihydrolipoyl)lysine + [Fe-S] cluster scaffold protein + 2 Hydrogen sulfide + 4 Fe2+ + 2 L-Methionine + 2 5'-Deoxyadenosine + 2 Oxidized [2Fe-2S] ferredoxin (R12423, EC 2.8.1.8). Catalysed by lipoyl synthase: lipA (HYG81_09490).
Step 3: From the substrate of step 1: Octanoyl-[acp] => [Glycine cleavage system H]-N6-octanoyl-L-lysine. Reaction R12428. No gene is listed for this step.
Step 4: [Glycine cleavage system H]-N6-octanoyl-L-lysine => Dihydrolipoylprotein. [Glycine cleavage system H]-N6-octanoyl-L-lysine + [Fe-S] cluster scaffold protein carrying a [4Fe-4S]2+ cluster + 2 S-Adenosyl-L-methionine + 2 Reduced [2Fe-2S] ferredoxin + 8 H+ <=> Dihydrolipoylprotein + [Fe-S] cluster scaffold protein + 2 Hydrogen sulfide + 4 Fe2+ + 2 L-Methionine + 2 5'-Deoxyadenosine + 2 Oxidized [2Fe-2S] ferredoxin (R12424, EC 2.8.1.8). Catalysed by lipoyl synthase: lipA.

## Further reactions
  3-Ketoglutaryl-[acp] methyl ester => 3-Hydroxyglutaryl-[acp] methyl ester. 3-Ketoglutaryl-[acp] methyl ester + NADPH + H+ <=> 3-Hydroxyglutaryl-[acp] methyl ester + NADP+ (R10116, EC 1.1.1.100). Catalysed by 3-oxoacyl-[acyl-carrier protein] reductase: HYG81_04275, HYG81_07420, HYG81_08730, HYG81_15685, HYG81_21670, HYG81_22310, HYG81_23385, HYG81_23545.
  3-Ketopimeloyl-[acp] methyl ester => 3-Hydroxypimeloyl-[acp] methyl ester. 3-Ketopimeloyl-[acp] methyl ester + NADPH + H+ <=> 3-Hydroxypimeloyl-[acp] methyl ester + NADP+ (R10120, EC 1.1.1.100). Catalysed by 3-oxoacyl-[acyl-carrier protein] reductase: HYG81_04275, HYG81_07420, HYG81_08730, HYG81_15685, HYG81_21670, HYG81_22310, HYG81_23385, HYG81_23545.
  Adenylyl-[sulfur-carrier protein] => Thiocarboxy-[sulfur-carrier protein]. [Enzyme]-S-sulfanylcysteine + Adenylyl-[sulfur-carrier protein] + Reduced acceptor <=> AMP + Thiocarboxy-[sulfur-carrier protein] + [Enzyme]-cysteine + Acceptor (R07461, EC 2.8.1.4). Catalysed by tRNA uracil 4-sulfurtransferase: HYG81_14180.
  6-(Hydroxymethyl)-7,8-dihydropterin => Dihydropteroate. 6-(Hydroxymethyl)-7,8-dihydropterin + 4-Aminobenzoate <=> Dihydropteroate + H2O (R03066, EC 2.5.1.15). Catalysed by dihydropteroate synthase: folP (HYG81_00025).
  6-Hydroxymethyl-7,8-dihydropterin diphosphate => Dihydropteroate. 6-Hydroxymethyl-7,8-dihydropterin diphosphate + 4-Aminobenzoate <=> Diphosphate + Dihydropteroate (R03067, EC 2.5.1.15). Catalysed by dihydropteroate synthase: folP.
  Dihydrofolate <=> Tetrahydrofolate. Tetrahydrofolate + NAD+ <=> Dihydrofolate + NADH + H+ (R00936, EC 1.5.1.3). Catalysed by dihydrofolate reductase: HYG81_14235.
  Dihydrofolate <=> Tetrahydrofolate. Tetrahydrofolate + NADP+ <=> Dihydrofolate + NADPH + H+ (R00939, EC 1.5.1.3). Catalysed by dihydrofolate reductase: HYG81_14235.
  UDP-glucose => UDP-glucuronate. UDP-glucose + H2O + 2 NAD+ <=> UDP-glucuronate + 2 NADH + 2 H+ (R00286, EC 1.1.1.22). Catalysed by UDPglucose 6-dehydrogenase: HYG81_05530.
  Thiamin monophosphate => Thiamine. Thiamin monophosphate + H2O <=> Thiamine + Orthophosphate (R02135, EC 3.1.3.1). Catalysed by alkaline phosphatase: HYG81_10795.
  7,8-Diaminononanoate => Dethiobiotin. ATP + 7,8-Diaminononanoate + CO2 <=> ADP + Orthophosphate + Dethiobiotin (R03182, EC 6.3.3.3). Catalysed by dethiobiotin synthetase: bioD.
  L-Tyrosine => Tyramine. L-Tyrosine <=> Tyramine + CO2 (R00736, EC 4.1.1.25). Catalysed by tyrosine decarboxylase / aspartate 1-decarboxylase: mfnA.
  Phosphoenolpyruvate => (2R)-O-Phospho-3-sulfolactate. (2R)-O-Phospho-3-sulfolactate <=> Sulfite + Phosphoenolpyruvate (R07476, EC 4.4.1.19). Catalysed by phosphosulfolactate synthase: HYG81_24210.
  3-Aminopropanal => beta-Alanine. 3-Aminopropanal + NAD+ + H2O <=> beta-Alanine + NADH + H+ (R00904, EC 1.2.1.3). Catalysed by aldehyde dehydrogenase (NAD+): HYG81_06765, HYG81_11860, HYG81_12855, HYG81_16620, HYG81_22840, HYG81_24695.
  Dihydrolipoylprotein => Enzyme N6-(dihydrolipoyl)lysine. Dihydrolipoylprotein + Lipoyl-carrier protein E2 <=> Glycine cleavage system H + Enzyme N6-(dihydrolipoyl)lysine (R12432, EC 2.3.1.204). Catalysed by lipoyl-[GcvH]:protein N-lipoyltransferase: HYG81_13350.
  D-Ribose 5-phosphate + D-Glyceraldehyde 3-phosphate + L-Glutamine => Pyridoxal phosphate. D-Ribose 5-phosphate + D-Glyceraldehyde 3-phosphate + L-Glutamine <=> Pyridoxal phosphate + L-Glutamate + 3 H2O + Orthophosphate (R10089, EC 4.3.3.6). Catalysed by pyridoxal 5'-phosphate synthase pdxS subunit: pdxS (HYG81_07760); pyridoxal 5'-phosphate synthase pdxT subunit: pdxT (HYG81_09235).
  7,8-Dihydroneopterin 3'-triphosphate => 7,8-Dihydroneopterin. 7,8-Dihydroneopterin 3'-triphosphate + 3 H2O <=> 7,8-Dihydroneopterin + 3 Orthophosphate (R04620, EC 3.1.3.1). Catalysed by alkaline phosphatase: HYG81_10795; alkaline phosphatase D: HYG81_16035.
  Heme => Heme O. Heme + H2O + trans,trans-Farnesyl diphosphate <=> Heme O + Diphosphate (R07411, EC 2.5.1.141). Catalysed by heme o synthase: HYG81_16820, HYG81_19160.
  Heme O => Heme A. Heme O + H2O + 2 Acceptor <=> Heme A + 2 Reduced acceptor (R07412, EC 1.17.99.9). Catalysed by heme a synthase: HYG81_00480.
  7,8-Dihydroneopterin 3'-triphosphate => 6-Pyruvoyltetrahydropterin. 7,8-Dihydroneopterin 3'-triphosphate <=> 6-Pyruvoyltetrahydropterin + Triphosphate (R04286, EC 4.2.3.12). Catalysed by 6-pyruvoyltetrahydropterin/6-carboxytetrahydropterin synthase: HYG81_16565.
  4-Methyl-5-(2-phosphooxyethyl)thiazole + 4-Amino-5-hydroxymethyl-2-methylpyrimidine diphosphate => Thiamin monophosphate. 4-Amino-5-hydroxymethyl-2-methylpyrimidine diphosphate + 4-Methyl-5-(2-phosphooxyethyl)thiazole <=> Diphosphate + Thiamin monophosphate (R03223, EC 2.5.1.3). Catalysed by thiamine-phosphate pyrophosphorylase: thiE; hydroxymethylpyrimidine kinase / phosphomethylpyrimidine kinase / thiamine-phosphate diphosphorylase: thiD.
  NAD+ => NADP+. ATP + NAD+ <=> ADP + NADP+ (R00104, EC 2.7.1.23). Catalysed by NAD+ kinase: HYG81_12055, HYG81_17095.
  Dihydrofolate <=> Folate. Dihydrofolate + NAD+ <=> Folate + NADH + H+ (R02235, EC 1.5.1.3). Catalysed by dihydrofolate reductase: HYG81_14235.
  Folate => Tetrahydrofolate. Tetrahydrofolate + 2 NAD+ <=> Folate + 2 NADH + 2 H+ (R00937, EC 1.5.1.3). Catalysed by dihydrofolate reductase: HYG81_14235.
  Folate => Tetrahydrofolate. Tetrahydrofolate + 2 NADP+ <=> Folate + 2 NADPH + 2 H+ (R00940, EC 1.5.1.3). Catalysed by dihydrofolate reductase: HYG81_14235.
  Dihydrofolate <=> Folate. Dihydrofolate + NADP+ <=> Folate + NADPH + H+ (R02236, EC 1.5.1.3). Catalysed by dihydrofolate reductase: HYG81_14235.
  Thiamine => 5-(2-Hydroxyethyl)-4-methylthiazole + 4-Amino-5-hydroxymethyl-2-methylpyrimidine. Thiamine + H2O <=> 4-Amino-5-hydroxymethyl-2-methylpyrimidine + 5-(2-Hydroxyethyl)-4-methylthiazole + H+ (R02133, EC 3.5.99.2). Catalysed by thiaminase (transcriptional activator TenA): tenA (HYG81_14595).
  4-Amino-5-hydroxymethyl-2-methylpyrimidine => 4-Amino-2-methyl-5-(phosphooxymethyl)pyrimidine. ATP + 4-Amino-5-hydroxymethyl-2-methylpyrimidine <=> ADP + 4-Amino-2-methyl-5-(phosphooxymethyl)pyrimidine (R03471, EC 2.7.1.49). Catalysed by hydroxymethylpyrimidine kinase / phosphomethylpyrimidine kinase / thiamine-phosphate diphosphorylase: thiD.
  5-(2-Hydroxyethyl)-4-methylthiazole => 4-Methyl-5-(2-phosphooxyethyl)thiazole. ATP + 5-(2-Hydroxyethyl)-4-methylthiazole <=> ADP + 4-Methyl-5-(2-phosphooxyethyl)thiazole (R04448, EC 2.7.1.50). Catalysed by hydroxyethylthiazole kinase: thiM (HYG81_11280).
  Enzyme N6-(dihydrolipoyl)lysine <=> Enzyme N6-(lipoyl)lysine. Enzyme N6-(dihydrolipoyl)lysine + NAD+ <=> Enzyme N6-(lipoyl)lysine + NADH + H+ (R07618, EC 1.8.1.4). Catalysed by dihydrolipoyl dehydrogenase: lpdA (HYG81_09470).
  L-Methionine => S-Adenosyl-L-methionine. Orthophosphate + Diphosphate + S-Adenosyl-L-methionine <=> ATP + L-Methionine + H2O (R00177, EC 2.5.1.6). Catalysed by S-adenosylmethionine synthetase: HYG81_14170.
  Nicotinate => Nicotinate D-ribonucleotide. Nicotinate D-ribonucleotide + Diphosphate + ADP + Orthophosphate <=> Nicotinate + 5-Phospho-alpha-D-ribose 1-diphosphate + ATP + H2O + H+ (R01724, EC 6.3.4.21). Catalysed by nicotinate phosphoribosyltransferase: HYG81_13405.
  Cob(I)alamin => Cobamide coenzyme. ATP + Cob(I)alamin <=> Triphosphate + Cobamide coenzyme (R01492, EC 2.5.1.17). Catalysed by cob(I)alamin adenosyltransferase: HYG81_01790; cob(I)alamin adenosyltransferase: HYG81_04510.
  Reduced FMN => Dimethylbenzimidazole. Reduced FMN + Oxygen <=> Dimethylbenzimidazole + D-Erythrose 4-phosphate + H2O (R09083, EC 1.13.11.79). Catalysed by 5,6-dimethylbenzimidazole synthase: bluB (HYG81_01280).
  Octanoic acid => [Lipoyl-carrier protein E2]-N6-octanoyl-L-lysine. ATP + Octanoic acid + Lipoyl-carrier protein E2 <=> [Lipoyl-carrier protein E2]-N6-octanoyl-L-lysine + AMP + Diphosphate (R12429, EC 6.3.1.20). Catalysed by lipoate---protein ligase: HYG81_06875.
  7,8-Dihydrobiopterin => Tetrahydrobiopterin. Tetrahydrobiopterin + NADP+ <=> 7,8-Dihydrobiopterin + NADPH + H+ (R11765, EC 1.5.1.3). Catalysed by dihydrofolate reductase: HYG81_14235.

## Modules complete in this genome
  Adenine ribonucleotide biosynthesis, IMP => ADP,ATP (M00049)
  Pyrimidine ribonucleotide biosynthesis, UMP => UDP/UTP,CDP/CTP (M00052)
  F420 biosynthesis, archaea (M00378)
  Molybdenum cofactor biosynthesis, GTP => molybdenum cofactor (M00880)
  Coenzyme A biosynthesis, archaea, 2-oxoisovalerate => 4-phosphopantoate => CoA (M00914)
  Pyridoxal phosphate biosynthesis, R5P + glyceraldehyde-3P + glutamine => pyridoxal-P (M00916)
  Biotin biosynthesis, BioU pathway, pimeloyl-ACP/CoA => biotin (M00950)
  Thiamine biosynthesis, archaea, AIR (+ NAD+) => TMP/TPP (M00896)
